De Novo Triacylglycerol Biosynthesis TG(a-25:0/20:0/16:0) (PW148525)

Organism: Mus musculus
Category: Metabolic
Propagated by homology from PW039905

Summary:
A triglyceride (TG, triacylglycerol, TAG, or triacylglyceride) is an ester derived from glycerol and three fatty acids. Triglycerides are the main constituents of body fat in humans and other animals, as well as vegetable fat. They are also present in the blood to enable the bidirectional transference of adipose fat and blood glucose from the liver, and are a major component of human skin oils. (Wikipedia) De novo biosynthesis of triglycerides is also known as the phosphatidic acid pathway, and it is mainly associated with the liver and adipose tissue. All membrane-localized enzymes are coloured dark green in the image. First, dihydroxyacetone phosphate (or glycerone phosphate) from glycolysis is used by the cytosolic enzyme glycerol-3-phosphate dehydrogenase [NAD(+)] to synthesize sn-glycerol 3-phosphate. Second, the mitochondrial outer membrane enzyme glycerol-3-phosphate acyltransferase esterifies an acyl-group to the sn-1 position of sn-glycerol 3-phosphate to form 1-acyl-sn-glycerol 3-phosphate (lysophosphatidic acid or LPA). The next three steps are localized to the endoplasmic reticulum membrane. The enzyme 1-acyl-sn-glycerol-3-phosphate acyltransferase converts LPA into phosphatidic acid (1,2-diacyl-sn-glycerol 3-phosphate) by esterifying an acyl-group to the sn-2 position of the glycerol backbone. Next, magnesium-dependent phosphatidate phosphatase catalyzes the conversion of phosphatidic acid into diacylglycerol. Last, the enzyme diacylglycerol O-acyltransferase synthesizes triacylglycerol from diacylglycerol and a fatty acyl-CoA.

Reactions among these elements:
1. Dihydroxyacetone phosphate + NADH => Glycerol 3-phosphate + NAD; enzyme: Glycerol-3-phosphate dehydrogenase [NAD(+)], cytoplasmic (Gpd1)
2. Anteisopentacosanoyl-CoA + Glycerol 3-phosphate => Coenzyme A + LysoPA(a-25:0/0:0); enzyme: Glycerol-3-phosphate acyltransferase (Gpam)
3. LysoPA(a-25:0/0:0) + Eicosanoyl-CoA => Coenzyme A + PA(a-25:0/20:0); enzyme: 1-Acyl-sn-glycerol-3-phosphate acyltransferase
4. PA(a-25:0/20:0) + Water => DG(a-25:0/20:0/0:0) + Phosphate; enzyme: Phosphatidate phosphatase

Proteins:
Glycerol-3-phosphate dehydrogenase [NAD(+)], cytoplasmic (Gpd1, P13707); Glycerol-3-phosphate dehydrogenase [NAD(+)], cytoplasmic (Gpd1, Q5DTS5); Glycerol-3-phosphate acyltransferase; 1-acyl-sn-glycerol-3-phosphate acyltransferase

Genes in the diagram:
Gpam, Agpat1, Lpin1, Dgat1

Metabolites:
Anteisopentacosanoyl-CoA; Coenzyme A; DG(a-25:0/20:0/0:0); Dihydroxyacetone phosphate; Eicosanoyl-CoA; Glycerol 3-phosphate; Hydrogen Ion; LysoPA(a-25:0/0:0); NAD; NADH; PA(a-25:0/20:0); Phosphate; TG(a-25:0/20:0/16:0); Water